blankName (QuantitativeBiology/ai-hackathon-humangem): Beta oxidation of branched-chain fatty acids (mitochondrial)
Organism: Homo sapiens
13 reactions and 9 genes.

reaction | equation | compartment | EC | gene rule | PMID
MAR03522 | 4(R),8-dimethyl-nonanoyl-CoA + FAD => 4(R),8-dimethyl-trans-2-nonenoyl-CoA + FADH2 | mitochondria | 1.3.8.7, 1.3.8.8 | ACADL or ACADM | 10407780, 9819701, 9469587, 10407780, 9819701, 9469587
MAR03523 | 4(R),8-dimethyl-trans-2-nonenoyl-CoA + H2O => 3(S)-hydroxy-4(R),8-dimethyl-nonanoyl-CoA | mitochondria | 4.2.1.17 | HADHA or ECHS1 | 10407780, 9819701, 9469587, 10407780, 9819701, 9469587
MAR03524 | 3(S)-hydroxy-4(R),8-dimethyl-nonanoyl-CoA + NAD+ => 3-oxo-4(R),8-dimethyl-nonanoyl-CoA + H+ + NADH | mitochondria | 1.1.1.35, 1.1.1.211 | HSD17B10 and HADHA and HADH | 10407780, 9819701, 9469587, 10407780, 9819701, 9469587
MAR03525 | 3-oxo-4(R),8-dimethyl-nonanoyl-CoA + CoA => 2(R),6-dimethyl-heptanoyl-CoA + acetyl-CoA | mitochondria | 2.3.1.16, 1.1.1.211 | HADHA and HADHB and ACAA2 | 10407780, 9819701, 9469587, 10407780, 9819701, 9469587
MAR03526 | 2(R),6-dimethyl-heptanoyl-CoA => 2(S),6-dimethyl-heptanoyl-CoA | mitochondria | 5.1.99.4 | AMACR | 10407780, 9819701, 9469587, 10407780, 9819701, 9469587
MAR03527 | 2(S),6-dimethyl-heptanoyl-CoA + FAD => 2,6-dimethyl-trans-2-heptenoyl-CoA + FADH2 | mitochondria | 1.3.8.7, 1.3.8.8 | ACADL or ACADM | 10407780, 9819701, 9469587, 9819701, 9469587, 10407780
MAR03528 | 2,6-dimethyl-trans-2-heptenoyl-CoA + H2O => 3(S)-hydroxy-2(S),6-dimethyl-heptanoyl-CoA | mitochondria | 4.2.1.17 | HADHA or ECHS1 | 9469587, 10407780, 9819701, 9469587, 10407780, 9819701
MAR03529 | 3(S)-hydroxy-2(S),6-dimethyl-heptanoyl-CoA + NAD+ => 3-oxo-(2S)-methylisocapryloyl-CoA + H+ + NADH | mitochondria | 1.1.1.35, 1.1.1.211 | HSD17B10 and HADHA and HADH | 10407780, 9819701, 9469587, 10407780, 9819701, 9469587
MAR03530 | 3-oxo-(2S)-methylisocapryloyl-CoA + CoA => 4-methyl-pentanoyl-CoA + propanoyl-CoA | mitochondria | 2.3.1.16, 1.1.1.211 | HADHA and HADHB and ACAA2 | 10407780, 9819701, 9469587, 10407780, 9819701, 9469587
MAR03531 | 4-methyl-pentanoyl-CoA + FAD => 4-methyl-trans-2-pentenoyl-CoA + FADH2 | mitochondria | 1.3.8.7, 1.3.8.8 | ACADL or ACADM | 9469587, 9819701, 9819701, 10407780, 10407780, 9469587
MAR03532 | 4-methyl-trans-2-pentenoyl-CoA + H2O => 3(S)-hydroxy-4-methyl-pentanoyl-CoA | mitochondria | 4.2.1.17 | ECHS1 | 10407780, 9819701, 9469587, 10407780, 9819701, 9469587
MAR03533 | 3(S)-hydroxy-4-methyl-pentanoyl-CoA + NAD+ => 3-oxo-4-methyl-pentanoyl-CoA + H+ + NADH | mitochondria | 1.1.1.35, 1.1.1.211 | HSD17B10 and HADHA and HADH | 10407780, 9819701, 9469587, 10407780, 9819701, 9469587
MAR03534 | 3-oxo-4-methyl-pentanoyl-CoA + CoA => acetyl-CoA + isobutyryl-CoA | mitochondria | 2.3.1.16, 1.1.1.211 | HADHA and HADHB and ACAA2 | 10407780, 9819701, 9469587, 10407780, 9819701, 9469587